# Exopolysaccharide biosynthesis - Buchnera aphidicola JF98 (Acyrthosiphon pisum)
KEGG pathway baw00543
Organism: Buchnera aphidicola JF98 (Acyrthosiphon pisum) (Prokaryotes > Bacteria > Enterobacteria > Buchnera)
Genes are placed on KEGG's reference pathway by orthology. The organism may not use every step.
Class: Metabolism > Glycan biosynthesis and metabolism

Extracellular polysaccharides or exopolysaccharides (EPS) are diverse macromolecules synthesized by microorganisms and secreted into the surrounding environment. Major parts of biofilms for bacterial communities are formed by exopolysaccharides, such as colonic acid, alginate, Psl polysaccharide, poly-N-acetyl-glucosamine and vibrio polysaccharide. Other examples of EPSs include amylovoran and stewartan in plant-pathogenic bacteria, as well as industrially used xanthan.

Genes
* CWU_00300: serine acetyltransferase [K00640; EC 2.3.1.30]
